1122992.3 (emmamglass/bacterialvaginosis_interactions): Ubiquinone and other terpenoid-quinone biosynthesis
Organism: Hoylesella timonensis 4401737 = DSM 22865 = JCM 15640
20 reactions and 15 genes.
The model file names no subsystems; reactions are grouped by the subsystem or pathway that their identifiers have in BiGG, VMH, KEGG or MetaCyc, so a group may be only a fragment of its pathway.
Gene identifiers with a prefix, such as peo:AS203_07060, appear to be sequence matches in KEGG and can belong to other species.

1. Menf (rxn19940_c), EC 5.4.4.2, 5.4.99.6
   Chorismate <=> Isochorismate  (cytosol)
   Genes: peo:AS203_07060

2. Sephchc Synthase (rxn17648_c), EC 2.2.1.9
   2-Oxoglutarate + H+ + Isochorismate => 2-Succinyl-5-enolpyruvyl-6-hydroxy-3-cyclohexene-1-carboxylate + CO2  (cytosol)
   Genes: pru:PRU_1685

3. Tyrosine Transaminase (rxn37937_c), EC 2.6.1.1, 2.6.1.5, 2.6.1.57
   L-Tyrosine + 2-Oxoglutarate <=> p-hydroxyphenylpyruvate + L-Glutamate  (cytosol)
   Genes: mdv:C5Q96_00430 or pdt:Prede_0674 or poc:NCTC13071_02327

4. (1R,6R)-6-hydroxy-2-succinylcyclohexa-2,4-diene-1-carboxylate hydrolyase (2-succinylbenzoate-forming) (rxn20471_c), EC 4.2.1.113
   SHCHC => Succinylbenzoate + H2O  (cytosol)
   Genes: pfus:ADJ77_01170

5. O-Succinylbenzoate:CoA ligase (AMP-forming) (rxn02831_c), EC 6.2.1.26
   Succinylbenzoate + ATP + CoA => Succinylbenzoyl-CoA + PPi + AMP + H+  (cytosol)
   Genes: peo:AS203_07040

6. Naphthoate Synthase (rxn32673_c), EC 4.1.3.36
   Succinylbenzoyl-CoA + H+ <=> H2O + 1,4-Dihydroxy-2-naphthoyl-CoA  (cytosol)
   Genes: poc:NCTC13071_01463

7. 1,4-dihydroxy-2-naphthoyl-CoA hydrolase (rxn25494_c), EC 3.1.2.28
   1,4-Dihydroxy-2-naphthoyl-CoA + H2O => 1-4-Dihydroxy-2-naphthoate + CoA + H+  (cytosol)
   Genes: poc:NCTC13071_01466

8. rxn04673 (rxn04673_c), EC 2.5.1.-
   Phytyl diphosphate + 1-4-Dihydroxy-2-naphthoate => Demethylphylloquinone + CO2 + PPi + 2 H+  (cytosol)
   Genes: peo:AS203_09335

9. rxn04674 (rxn04674_c), EC 2.1.1.163
   S-Adenosyl-L-methionine + Demethylphylloquinone => Vitamin K1 + S-Adenosyl-homocysteine + H+  (cytosol)
   Genes: poc:NCTC13071_01451 or pdt:Prede_2547

10. R05614 (rxn32357_c), EC 2.1.1.64
   2-Octaprenyl-3-methyl-5-hydroxy-6-methoxy-1,4-benzoquinone + S-Adenosyl-L-methionine <=> Ubiquinone-8 + S-Adenosyl-homocysteine + 3 H+  (cytosol)
   Genes: bsa:Bacsa_2126

11. S-Adenosyl-L-Methionine:3-(All-Trans-Octaprenyl)Benzene-1,2-Diol 2-O-Methyltransferase (rxn03395_c), EC 2.1.1.222
   2-Octaprenyl-6-hydroxyphenol + S-Adenosyl-L-methionine <=> 2-Octaprenyl-6-methoxyphenol + S-Adenosyl-homocysteine + H+  (cytosol)
   Genes: bsa:Bacsa_2126

12. S-Adenosyl-L-Methionine:3-Polyprenylcatechol 1-O-Methyltransferase; (rxn33220_c), EC 2.1.1.-, 2.1.1.222
   3-Polyprenylcatechol + S-Adenosyl-L-methionine <=> 2-Polyprenyl-6-methoxyphenol + S-Adenosyl-homocysteine + H+  (cytosol)
   Genes: bsa:Bacsa_2126

13. R08781 (rxn15785_c), EC 2.1.1.114, 2.1.1.64
   2-Polyprenyl-3-methyl-5-hydroxy-6-methoxy-1,4-benzoquinone + S-Adenosyl-L-methionine <=> S-Adenosyl-homocysteine + Q  (cytosol)
   Genes: bsa:Bacsa_2126

14. R08774 (rxn15783_c), EC 2.1.1.201
   2-Polyprenyl-6-methoxy-1,4-benzoquinone + S-Adenosyl-L-methionine <=> 2-Polyprenyl-3-methyl-6-methoxy-1,4-benzoquinone + S-Adenosyl-homocysteine + H+  (cytosol)
   Genes: poc:NCTC13071_01451 or pdt:Prede_2547

15. S-Adenosyl-L-Methione:Demethylmenaquinone Methyltransferase (rxn06831_c), EC 2.1.1.163
   S-Adenosyl-L-methionine + 2dmmq7 <=> mql7 + S-Adenosyl-homocysteine + H+  (cytosol)
   Genes: poc:NCTC13071_01451 or pdt:Prede_2547

16. S-adenosyl-L-methione:demethylmenaquinol methyltransferase (rxn16584_c), EC 2.1.1.163
   Demethylmenaquinol + S-Adenosyl-L-methionine <=> Menaquinol + S-Adenosyl-homocysteine + H+  (cytosol)
   Genes: poc:NCTC13071_01451 or pdt:Prede_2547

17. Nadh:Menaquinone Oxidoreductase (rxn11156_c), EC 1.6.5.2
   NADH + H+ + mql7 <=> NAD + Menaquinol  (cytosol)
   Genes: dml:Dmul_08400

18. rxn03397_c, EC 2.1.1.201
   2-Octaprenyl-6-methoxy-1,4-benzoquinone + S-Adenosyl-L-methionine => 2-Octaprenyl-3-methyl-6-methoxy-1,4-benzoquinone + S-Adenosyl-homocysteine + H+  (cytosol)
   Genes: poc:NCTC13071_01451 or pdt:Prede_2547

19. R08767 (rxn15780_c)
   H2O + NAD + CoA + 4-Coumaroyl-CoA <=> NADH + Acetyl-CoA + H+ + 4-Hydroxybenzoyl-CoA  (cytosol)

20. 4-Hydroxybenzoyl-CoA hydrolase (rxn00965_c), EC 3.1.2.23
   4-Hydroxybenzoyl-CoA + H2O => 4-Hydroxybenzoate + CoA + H+  (cytosol)
   Genes: mlq:ASQ50_20260